Pathway: Valine, leucine and isoleucine degradation - Brucella abortus NCTC 10505
KEGG pathway babc00280
Organism: Brucella abortus NCTC 10505 (Prokaryotes > Bacteria > Alphaproteobacteria > Brucella)
The steps and any description are KEGG's general ones. This genome's genes are matched to them by orthology.
Class: Metabolism > Amino acid metabolism

[Leucine degradation, leucine => acetoacetate + acetyl-CoA (module M00036, complete in this genome)]
1. L-Leucine <=> 4-Methyl-2-oxopentanoate. L-Leucine + 2-Oxoglutarate <=> 4-Methyl-2-oxopentanoate + L-Glutamate (R01090, EC 2.6.1.42). Catalysed by branched-chain amino acid aminotransferase: DO78_2507.
2. 4-Methyl-2-oxopentanoate + Enzyme N6-(lipoyl)lysine => [Dihydrolipoyllysine-residue (2-methylpropanoyl)transferase] S-(3-methylbutanoyl)dihydrolipoyllysine. 4-Methyl-2-oxopentanoate + Thiamin diphosphate <=> 3-Methyl-1-hydroxybutyl-ThPP + CO2 (R07601, EC 1.2.4.4). Catalysed by 2-oxoisovalerate dehydrogenase E1 component subunit alpha: bkdA1 (DO78_2371); 2-oxoisovalerate dehydrogenase E1 component subunit beta: bkdA2 (DO78_2372); 2-oxoisovalerate dehydrogenase E1 component: DO78_2902, DO78_3059. Then: 3-Methyl-1-hydroxybutyl-ThPP + Enzyme N6-(lipoyl)lysine <=> [Dihydrolipoyllysine-residue (2-methylpropanoyl)transferase] S-(3-methylbutanoyl)dihydrolipoyllysine + Thiamin diphosphate (R07602, EC 1.2.4.4). Catalysed by 2-oxoisovalerate dehydrogenase E1 component subunit alpha: bkdA1; 2-oxoisovalerate dehydrogenase E1 component subunit beta: bkdA2; 2-oxoisovalerate dehydrogenase E1 component: DO78_2902, DO78_3059.
3. [Dihydrolipoyllysine-residue (2-methylpropanoyl)transferase] S-(3-methylbutanoyl)dihydrolipoyllysine => 3-Methylbutanoyl-CoA + Enzyme N6-(dihydrolipoyl)lysine. 3-Methylbutanoyl-CoA + Enzyme N6-(dihydrolipoyl)lysine <=> CoA + [Dihydrolipoyllysine-residue (2-methylpropanoyl)transferase] S-(3-methylbutanoyl)dihydrolipoyllysine (R04097, EC 2.3.1.168). Catalysed by 2-oxoisovalerate dehydrogenase E2 component (dihydrolipoyl transacylase): bkdB (DO78_2373).
4. Enzyme N6-(dihydrolipoyl)lysine => Enzyme N6-(lipoyl)lysine. Enzyme N6-(dihydrolipoyl)lysine + NAD+ <=> Enzyme N6-(lipoyl)lysine + NADH + H+ (R07618, EC 1.8.1.4). Catalysed by dihydrolipoyl dehydrogenase: lpdA (DO78_1037), lpdA (DO78_1766), lpdA (DO78_2375).
5. From the product of step 3: 3-Methylbutanoyl-CoA => 3-Methylcrotonyl-CoA. 3-Methylbutanoyl-CoA + FAD <=> 3-Methylcrotonyl-CoA + FADH2 (R04095, EC 1.3.8.4, 1.3.8.7). Catalysed by acyl-CoA dehydrogenase: DO78_2628; isovaleryl-CoA dehydrogenase: DO78_2036.
6. 3-Methylcrotonyl-CoA => 3-Methylglutaconyl-CoA. ATP + 3-Methylcrotonyl-CoA + HCO3- <=> ADP + Orthophosphate + 3-Methylglutaconyl-CoA (R04138, EC 6.4.1.4). Catalysed by 3-methylcrotonyl-CoA carboxylase alpha subunit: DO78_2034; 3-methylcrotonyl-CoA carboxylase beta subunit: DO78_2035.
7. 3-Methylglutaconyl-CoA <=> (S)-3-Hydroxy-3-methylglutaryl-CoA. (S)-3-Hydroxy-3-methylglutaryl-CoA <=> 3-Methylglutaconyl-CoA + H2O (R02085, EC 4.2.1.18). Catalysed by methylglutaconyl-CoA hydratase: DO78_2032.
8. (S)-3-Hydroxy-3-methylglutaryl-CoA => Acetoacetate. (S)-3-Hydroxy-3-methylglutaryl-CoA <=> Acetyl-CoA + Acetoacetate (R01360, EC 4.1.3.4). Catalysed by hydroxymethylglutaryl-CoA lyase: DO78_2033.

[Propanoyl-CoA metabolism, propanoyl-CoA => succinyl-CoA (module M00741, complete in this genome)]
1. Propanoyl-CoA => (S)-Methylmalonyl-CoA. ATP + Propanoyl-CoA + HCO3- <=> ADP + Orthophosphate + (S)-Methylmalonyl-CoA (R01859, EC 6.4.1.3). Catalysed by propionyl-CoA carboxylase alpha subunit: pccA (DO78_1094); propionyl-CoA carboxylase beta subunit: pccB (DO78_1093).
2. (S)-Methylmalonyl-CoA <=> (R)-Methylmalonyl-CoA. (R)-Methylmalonyl-CoA <=> (S)-Methylmalonyl-CoA (R02765, EC 5.1.99.1). Catalysed by methylmalonyl-CoA/ethylmalonyl-CoA epimerase: mce (DO78_740).
3. (R)-Methylmalonyl-CoA <=> Succinyl-CoA (R00833, EC 5.4.99.2). Catalysed by methylmalonyl-CoA mutase: DO78_1096.

[Further reactions]
* 3-Methyl-2-oxobutanoic acid + Thiamin diphosphate => 2-Methyl-1-hydroxypropyl-ThPP. 3-Methyl-2-oxobutanoic acid + Thiamin diphosphate <=> 2-Methyl-1-hydroxypropyl-ThPP + CO2 (R07599, EC 1.2.4.4). Catalysed by 2-oxoisovalerate dehydrogenase E1 component subunit alpha: bkdA1; 2-oxoisovalerate dehydrogenase E1 component subunit beta: bkdA2; 2-oxoisovalerate dehydrogenase E1 component: DO78_2902, DO78_3059.
* 2-Methyl-1-hydroxypropyl-ThPP + Enzyme N6-(lipoyl)lysine <=> [Dihydrolipoyllysine-residue (2-methylpropanoyl)transferase] S-(2-methylpropanoyl)dihydrolipoyllysine + Thiamin diphosphate (R07600, EC 1.2.4.4). Catalysed by 2-oxoisovalerate dehydrogenase E1 component subunit alpha: bkdA1; 2-oxoisovalerate dehydrogenase E1 component subunit beta: bkdA2; 2-oxoisovalerate dehydrogenase E1 component: DO78_2902, DO78_3059.
* (S)-3-Methyl-2-oxopentanoic acid + Thiamin diphosphate => 2-Methyl-1-hydroxybutyl-ThPP. (S)-3-Methyl-2-oxopentanoic acid + Thiamin diphosphate <=> 2-Methyl-1-hydroxybutyl-ThPP + CO2 (R07603, EC 1.2.4.4). Catalysed by 2-oxoisovalerate dehydrogenase E1 component subunit alpha: bkdA1; 2-oxoisovalerate dehydrogenase E1 component subunit beta: bkdA2; 2-oxoisovalerate dehydrogenase E1 component: DO78_2902, DO78_3059.
* Enzyme N6-(lipoyl)lysine + 2-Methyl-1-hydroxybutyl-ThPP => [Dihydrolipoyllysine-residue (2-methylpropanoyl)transferase] S-(2-methylbutanoyl)dihydrolipoyllysine + Thiamin diphosphate. 2-Methyl-1-hydroxybutyl-ThPP + Enzyme N6-(lipoyl)lysine <=> [Dihydrolipoyllysine-residue (2-methylpropanoyl)transferase] S-(2-methylbutanoyl)dihydrolipoyllysine + Thiamin diphosphate (R07604, EC 1.2.4.4). Catalysed by 2-oxoisovalerate dehydrogenase E1 component subunit alpha: bkdA1; 2-oxoisovalerate dehydrogenase E1 component subunit beta: bkdA2; 2-oxoisovalerate dehydrogenase E1 component: DO78_2902, DO78_3059.
* [Dihydrolipoyllysine-residue (2-methylpropanoyl)transferase] S-(2-methylbutanoyl)dihydrolipoyllysine => (S)-2-Methylbutanoyl-CoA + Enzyme N6-(dihydrolipoyl)lysine. (S)-2-Methylbutanoyl-CoA + Enzyme N6-(dihydrolipoyl)lysine <=> CoA + [Dihydrolipoyllysine-residue (2-methylpropanoyl)transferase] S-(2-methylbutanoyl)dihydrolipoyllysine (R03174, EC 2.3.1.168). Catalysed by 2-oxoisovalerate dehydrogenase E2 component (dihydrolipoyl transacylase): bkdB.
* (S)-2-Methylbutanoyl-CoA => 2-Methylbut-2-enoyl-CoA. (S)-2-Methylbutanoyl-CoA + Acceptor <=> 2-Methylbut-2-enoyl-CoA + Reduced acceptor (R03172, EC 1.3.8.1, 1.3.8.7). Catalysed by butyryl-CoA dehydrogenase: DO78_2302; acyl-CoA dehydrogenase: DO78_2628.
* 2-Methylbut-2-enoyl-CoA => (2S,3S)-3-Hydroxy-2-methylbutanoyl-CoA. (2S,3S)-3-Hydroxy-2-methylbutanoyl-CoA <=> 2-Methylbut-2-enoyl-CoA + H2O (R04204, EC 4.2.1.17). Catalysed by enoyl-CoA hydratase: DO78_2018, DO78_2905; 3-hydroxyacyl-CoA dehydrogenase / enoyl-CoA hydratase / 3-hydroxybutyryl-CoA epimerase: DO78_2624.
* (2S,3S)-3-Hydroxy-2-methylbutanoyl-CoA <=> 2-Methylacetoacetyl-CoA. (2S,3S)-3-Hydroxy-2-methylbutanoyl-CoA + NAD+ <=> 2-Methylacetoacetyl-CoA + NADH + H+ (R04203, EC 1.1.1.35). Catalysed by 3-hydroxyacyl-CoA dehydrogenase / enoyl-CoA hydratase / 3-hydroxybutyryl-CoA epimerase: DO78_2624.
* Acetyl-CoA <=> Acetoacetyl-CoA. 2 Acetyl-CoA <=> CoA + Acetoacetyl-CoA (R00238, EC 2.3.1.9). Catalysed by acetyl-CoA C-acetyltransferase: DO78_2304, phbA (DO78_1630), DO78_2625.
* [Dihydrolipoyllysine-residue (2-methylpropanoyl)transferase] S-(2-methylpropanoyl)dihydrolipoyllysine => 2-Methylpropanoyl-CoA + Enzyme N6-(dihydrolipoyl)lysine. 2-Methylpropanoyl-CoA + Enzyme N6-(dihydrolipoyl)lysine <=> CoA + [Dihydrolipoyllysine-residue (2-methylpropanoyl)transferase] S-(2-methylpropanoyl)dihydrolipoyllysine (R02662, EC 2.3.1.168). Catalysed by 2-oxoisovalerate dehydrogenase E2 component (dihydrolipoyl transacylase): bkdB.
* 2-Methylpropanoyl-CoA => 2-Methylprop-2-enoyl-CoA. 2-Methylpropanoyl-CoA + Acceptor <=> 2-Methylprop-2-enoyl-CoA + Reduced acceptor (R02661, EC 1.3.8.1, 1.3.8.7). Catalysed by butyryl-CoA dehydrogenase: DO78_2302; acyl-CoA dehydrogenase: DO78_2628.
* 2-Methylprop-2-enoyl-CoA => (S)-3-Hydroxyisobutyryl-CoA. 2-Methylprop-2-enoyl-CoA + H2O <=> (S)-3-Hydroxyisobutyryl-CoA (R04224, EC 4.2.1.17). Catalysed by enoyl-CoA hydratase: DO78_2018, DO78_2905; 3-hydroxyacyl-CoA dehydrogenase / enoyl-CoA hydratase / 3-hydroxybutyryl-CoA epimerase: DO78_2624.
* (S)-3-Hydroxyisobutyrate <=> (S)-Methylmalonate semialdehyde. (S)-3-Hydroxyisobutyrate + NAD+ <=> (S)-Methylmalonate semialdehyde + NADH + H+ (R05066, EC 1.1.1.31). Catalysed by 3-hydroxyisobutyrate dehydrogenase: mmsB (DO78_1213), DO78_860.
* (S)-Methylmalonate semialdehyde => Methylmalonate. (S)-Methylmalonate semialdehyde + NAD+ + H2O <=> Methylmalonate + NADH + H+ (R03869, EC 1.2.1.3). Catalysed by aldehyde dehydrogenase (NAD+): DO78_129, aldA (DO78_2512), DO78_2837.
* 3-Methylcrotonyl-CoA <=> 3-Hydroxyisovaleryl-CoA. 3-Hydroxyisovaleryl-CoA <=> 3-Methylcrotonyl-CoA + H2O (R04137, EC 4.2.1.17). Catalysed by enoyl-CoA hydratase: DO78_2018, DO78_2905; 3-hydroxyacyl-CoA dehydrogenase / enoyl-CoA hydratase / 3-hydroxybutyryl-CoA epimerase: DO78_2624.
* Acetoacetate => Acetoacetyl-CoA. ATP + Acetoacetate + CoA <=> AMP + Diphosphate + Acetoacetyl-CoA (R01357, EC 6.2.1.16). Catalysed by acetoacetyl-CoA synthetase: DO78_2037.
* L-Valine <=> 3-Methyl-2-oxobutanoic acid. L-Valine + 2-Oxoglutarate <=> 3-Methyl-2-oxobutanoic acid + L-Glutamate (R01214, EC 2.6.1.42). Catalysed by branched-chain amino acid aminotransferase: DO78_2507.
* 2-Methyl-3-oxopropanoate => Propanoyl-CoA. 2-Methyl-3-oxopropanoate + CoA + NAD+ <=> Propanoyl-CoA + CO2 + NADH + H+ (R00922, EC 1.2.1.27). Catalysed by malonate-semialdehyde dehydrogenase (acetylating) / methylmalonate-semialdehyde dehydrogenase: mmsA (DO78_1682).
* L-Isoleucine <=> (S)-3-Methyl-2-oxopentanoic acid. L-Isoleucine + 2-Oxoglutarate <=> (S)-3-Methyl-2-oxopentanoic acid + L-Glutamate (R02199, EC 2.6.1.42). Catalysed by branched-chain amino acid aminotransferase: DO78_2507.
* L-3-Aminoisobutanoate <=> (S)-Methylmalonate semialdehyde. L-Alanine + (S)-Methylmalonate semialdehyde <=> Pyruvate + L-3-Aminoisobutanoate (R04187, EC 2.6.1.18). Catalysed by beta-alanine--pyruvate transaminase: DO78_2749.

[Modules complete in this genome]
* Leucine degradation, leucine => acetoacetate + acetyl-CoA (M00036)
* Propanoyl-CoA metabolism, propanoyl-CoA => succinyl-CoA (M00741)
